ecHuman-GEM-integrated (HanhanXioyoge/ECOMAP): Reactions with no subsystem (part 30 of 100)
Organism: Homo sapiens
24260 reactions and 1890 genes.

- 1-acylglycerol-3P pool + acyl-CoA pool -> CoA + phosphatidate-LD-SM pool in the cytosol. acyl-CoA:1-acyl-sn-glycerol-3-phosphate 2-O-acyltransferase (EC 2.3.1.51), encoded by ABHD5.
- H2O + phosphatidate-LD-SM pool -> 1,2-diacylglycerol-LD-SM pool + Pi in the cytosol. 1,2-diacyl-sn-glycerol 3-phosphate phosphohydrolase (EC 3.1.3.4), encoded by PLPP1.
- 1,2-diacylglycerol-LD-SM pool + H2O -> 1-acylglycerol-LD-SM pool + H+ + fatty acid pool in the cytosol. 1,2-diacyl-sn-glycerol acylhydrolase (EC 3.1.1.3), encoded by PNPLA4.
- 1-acylglycerol-LD-SM pool + ATP -> ADP + H+ + 1-acylglycerol-3P pool in the cytosol. ATP:acylglycerol 3-phosphotransferase (EC 2.7.1.94), encoded by AGK.
- 1-acylglycerol-3P pool + acyl-CoA pool -> CoA + phosphatidate-LD-SM pool in the cytosol. acyl-CoA:1-acyl-sn-glycerol-3-phosphate 2-O-acyltransferase (EC 2.3.1.51), encoded by AGPAT4.
- H2O + phosphatidate-LD-SM pool -> 1,2-diacylglycerol-LD-SM pool + Pi in the cytosol. 1,2-diacyl-sn-glycerol 3-phosphate phosphohydrolase (EC 3.1.3.4), encoded by PLPP3.
- 1,2-diacylglycerol-LD-SM pool + H2O -> 1-acylglycerol-LD-SM pool + H+ + fatty acid pool in the cytosol. 1,2-diacyl-sn-glycerol acylhydrolase (EC 3.1.1.3), encoded by PNLIP.
- 1-acylglycerol-LD-SM pool + H2O -> glycerol + H+ + fatty acid pool in the cytosol. 1-acylglycerol acylhydrolase (EC 3.1.1.23), encoded by MGLL.
- 1-acylglycerol-LD-SM pool + H2O -> glycerol + H+ + fatty acid pool in the cytosol. 1-acylglycerol acylhydrolase (EC 3.1.1.23), encoded by ABHD12.
- 1-acylglycerol-LD-SM pool + H2O -> glycerol + H+ + fatty acid pool in the cytosol. 1-acylglycerol acylhydrolase (EC 3.1.1.23), encoded by ABHD6.
- 1,2-diacylglycerol-LD-SM pool + H2O -> 1-acylglycerol-LD-SM pool + H+ + fatty acid pool in the cytosol. 1,2-diacyl-sn-glycerol acylhydrolase (EC 3.1.1.3), encoded by PNPLA2.
- 1,2-diacylglycerol-LD-SM pool + H2O -> 1-acylglycerol-LD-SM pool + H+ + fatty acid pool in the cytosol. 1,2-diacyl-sn-glycerol acylhydrolase (EC 3.1.1.3), encoded by LIPF.
- 1,2-diacylglycerol-LD-SM pool + H2O -> 1-acylglycerol-LD-SM pool + H+ + fatty acid pool in the cytosol. 1,2-diacyl-sn-glycerol acylhydrolase (EC 3.1.1.3), encoded by PNLIPRP1.
- 1,2-diacylglycerol-LD-SM pool + H2O -> 1-acylglycerol-LD-SM pool + H+ + fatty acid pool in the cytosol. 1,2-diacyl-sn-glycerol acylhydrolase (EC 3.1.1.3), encoded by PNLIPRP3.
- 1,2-diacylglycerol-LD-SM pool + H2O -> 1-acylglycerol-LD-SM pool + H+ + fatty acid pool in the cytosol. 1,2-diacyl-sn-glycerol acylhydrolase (EC 3.1.1.3), encoded by PNLIPRP2.
- 1,2-diacylglycerol-LD-SM pool + H2O -> 1-acylglycerol-LD-SM pool + H+ + fatty acid pool in the cytosol. 1,2-diacyl-sn-glycerol acylhydrolase (EC 3.1.1.3), encoded by LIPE.
- 1,2-diacylglycerol-LD-SM pool + H2O -> 1-acylglycerol-LD-SM pool + H+ + fatty acid pool in the cytosol. 1,2-diacyl-sn-glycerol acylhydrolase (EC 3.1.1.3), encoded by PNPLA3.
- 1,2-diacylglycerol-LD-SM pool + H2O -> 1-acylglycerol-LD-SM pool + H+ + fatty acid pool in the cytosol. 1,2-diacyl-sn-glycerol acylhydrolase (EC 3.1.1.3), encoded by LIPG.
- 1,2-diacylglycerol-LD-SM pool + H2O -> 1-acylglycerol-LD-SM pool + H+ + fatty acid pool in the cytosol. 1,2-diacyl-sn-glycerol acylhydrolase (EC 3.1.1.3), encoded by AADAC.
- 1,2-diacylglycerol-LD-SM pool + H2O -> 1-acylglycerol-LD-SM pool + H+ + fatty acid pool in the cytosol. 1,2-diacyl-sn-glycerol acylhydrolase (EC 3.1.1.3), encoded by DAGLA.
- 1,2-diacylglycerol-LD-SM pool + H2O -> 1-acylglycerol-LD-SM pool + H+ + fatty acid pool in the cytosol. 1,2-diacyl-sn-glycerol acylhydrolase (EC 3.1.1.3), encoded by DAGLB.
- 1,2-diacylglycerol-LD-SM pool + H2O -> 1-acylglycerol-LD-SM pool + H+ + fatty acid pool in the cytosol. 1,2-diacyl-sn-glycerol acylhydrolase (EC 3.1.1.3), encoded by LIPC.
- 1,2-diacylglycerol-LD-SM pool + H2O -> 1-acylglycerol-LD-SM pool + H+ + fatty acid pool in the cytosol. 1,2-diacyl-sn-glycerol acylhydrolase (EC 3.1.1.3), encoded by CEL.
- H2O + phosphatidate-LD-SM pool -> 1,2-diacylglycerol-LD-SM pool + Pi in the cytosol. 1,2-diacyl-sn-glycerol 3-phosphate phosphohydrolase (EC 3.1.3.4), encoded by PLPP4.
- H2O + phosphatidate-LD-SM pool -> 1,2-diacylglycerol-LD-SM pool + Pi in the cytosol. 1,2-diacyl-sn-glycerol 3-phosphate phosphohydrolase (EC 3.1.3.4), encoded by LPIN2.
- H2O + phosphatidate-LD-SM pool -> 1,2-diacylglycerol-LD-SM pool + Pi in the cytosol. 1,2-diacyl-sn-glycerol 3-phosphate phosphohydrolase (EC 3.1.3.4), encoded by PLPPR2.
- H2O + phosphatidate-LD-SM pool -> 1,2-diacylglycerol-LD-SM pool + Pi in the cytosol. 1,2-diacyl-sn-glycerol 3-phosphate phosphohydrolase (EC 3.1.3.4), encoded by PLPPR4.
- H2O + phosphatidate-LD-SM pool -> 1,2-diacylglycerol-LD-SM pool + Pi in the cytosol. 1,2-diacyl-sn-glycerol 3-phosphate phosphohydrolase (EC 3.1.3.4), encoded by PLPPR3.
- H2O + phosphatidate-LD-SM pool -> 1,2-diacylglycerol-LD-SM pool + Pi in the cytosol. 1,2-diacyl-sn-glycerol 3-phosphate phosphohydrolase (EC 3.1.3.4), encoded by LPIN3.
- H2O + phosphatidate-LD-SM pool -> 1,2-diacylglycerol-LD-SM pool + Pi in the cytosol. 1,2-diacyl-sn-glycerol 3-phosphate phosphohydrolase (EC 3.1.3.4), encoded by LPIN1.
- H2O + phosphatidate-LD-SM pool -> 1,2-diacylglycerol-LD-SM pool + Pi in the cytosol. 1,2-diacyl-sn-glycerol 3-phosphate phosphohydrolase (EC 3.1.3.4), encoded by PLPP2.
- H2O + phosphatidate-LD-SM pool -> 1,2-diacylglycerol-LD-SM pool + Pi in the cytosol. 1,2-diacyl-sn-glycerol 3-phosphate phosphohydrolase (EC 3.1.3.4), encoded by PLPP5.
- 1-acylglycerol-3P pool + acyl-CoA pool -> CoA + phosphatidate-LD-SM pool in the cytosol. acyl-CoA:1-acyl-sn-glycerol-3-phosphate 2-O-acyltransferase (EC 2.3.1.51), encoded by MBOAT2.
- 1-acylglycerol-3P pool + acyl-CoA pool -> CoA + phosphatidate-LD-SM pool in the cytosol. acyl-CoA:1-acyl-sn-glycerol-3-phosphate 2-O-acyltransferase (EC 2.3.1.51), encoded by AGPAT5.
- 1-acylglycerol-3P pool + acyl-CoA pool -> CoA + phosphatidate-LD-SM pool in the cytosol. acyl-CoA:1-acyl-sn-glycerol-3-phosphate 2-O-acyltransferase (EC 2.3.1.51), encoded by AGPAT3.
- 1-acylglycerol-3P pool + acyl-CoA pool -> CoA + phosphatidate-LD-SM pool in the cytosol. acyl-CoA:1-acyl-sn-glycerol-3-phosphate 2-O-acyltransferase (EC 2.3.1.51), encoded by AGPAT2.
- 1-acylglycerol-3P pool + acyl-CoA pool -> CoA + phosphatidate-LD-SM pool in the cytosol. acyl-CoA:1-acyl-sn-glycerol-3-phosphate 2-O-acyltransferase (EC 2.3.1.51), encoded by MBOAT1.
- 1-acylglycerol-3P pool + acyl-CoA pool -> CoA + phosphatidate-LD-SM pool in the cytosol. acyl-CoA:1-acyl-sn-glycerol-3-phosphate 2-O-acyltransferase (EC 2.3.1.51), encoded by LCLAT1.
- 1-acylglycerol-3P pool + acyl-CoA pool -> CoA + phosphatidate-LD-SM pool in the cytosol. acyl-CoA:1-acyl-sn-glycerol-3-phosphate 2-O-acyltransferase (EC 2.3.1.51), encoded by AGPAT1.
- NADP+ + 1-acylglycerol-3P pool -> acylglycerone-phosphate + H+ + NADPH in the cytosol. MAR07591 (EC 1.1.1.2), encoded by AKR1A1.
- acylglycerone-phosphate + H+ + NADPH -> NADP+ + 1-acylglycerol-3P pool in the cytosol. (reversible) (EC 1.1.1.2), encoded by AKR1A1.
- 1-acylglycerol-3P pool -> 0.0004 1-acylglycerol-3P-10,13,16,19-doco + 0.0004 1-acylglycerol-3P-10,13,16-docosa + 0.0004 1-acylglycerol-3P-10-heptade + 0.0004 1-acylglycerol-3P-11,14,17-eico + 0.0004 1-acylglycerol-3P-11,14-eicosa + 0.0004 1-acylglycerol-3P-11-docose + 0.0004 1-acylglycerol-3P-11-eico + 0.0004 1-acylglycerol-3P-12,15,18,21-tetra + 0.0004 1-acylglycerol-3P-13,16,19-doco + 0.0004 1-acylglycerol-3P-13,16-docosa + 0.0004 1-acylglycerol-3P-13-docose + 0.0004 1-acylglycerol-3P-13-eicose + 0.0004 1-acylglycerol-3P-13-octade + 0.0004 1-acylglycerol-3P-15-tetra + 0.0278 1-acylglycerol-3P-4,7,10,13,16,19-doco + 0.0038 1-acylglycerol-3P-4,7,10,13,16-docosa + 0.0116 1-acylglycerol-3P-5,8,11,14,17-eico + 0.0004 1-acylglycerol-3P-5,8,11-eico + 0.0004 1-acylglycerol-3P-5-tetrade + 0.0004 1-acylglycerol-3P-6,9,12,15,18,21-tetra + 0.0004 1-acylglycerol-3P-6,9,12,15,18-tetraco + 0.0025 1-acylglycerol-3P-6,9,12,15-octa + 0.0004 1-acylglycerol-3P-6,9-octa + 0.0059 1-acylglycerol-3P-7,10,13,16,19-docosa + 0.0014 1-acylglycerol-3P-7,10,13,16-docosa + 0.0004 1-acylglycerol-3P-7-hexade + 0.0004 1-acylglycerol-3P-7-octade + 0.0004 1-acylglycerol-3P-7-tetrade + 0.0115 1-acylglycerol-3P-8,11,14,17-eico + 0.0004 1-acylglycerol-3P-8,11-eico + 0.0004 1-acylglycerol-3P-9,12,15,18,21-tetra + 0.0004 1-acylglycerol-3P-9,12,15,18-tetraco + 0.0004 1-acylglycerol-3P-9-eicose + 0.0004 1-acylglycerol-3P-9-heptade + 0.0004 1-acylglycerol-3P-9-octade + 0.0004 1-acylglycerol-3P-9-tetrade + 0.1083 1-acylglycerol-3P-arach + 0.025 1-acylglycerol-3P-cis-vac + 0.0215 1-acylglycerol-3P-dihomo-gamma + 0.0004 1-acylglycerol-3P-docosa + 0.0004 1-acylglycerol-3P-eico + 0.0029 1-acylglycerol-3P-gamma-lin + 0.0004 1-acylglycerol-3P-heneico + 0.0004 1-acylglycerol-3P-heptade + 0.0004 1-acylglycerol-3P-hexacosa + 0.0004 1-acylglycerol-3P-hexecose + 0.0004 1-acylglycerol-3P-laur + 0.1915 1-acylglycerol-3P-lin + 0.0084 1-acylglycerol-3P-linolen + 0.0133 1-acylglycerol-3P-myrist + 0.0004 1-acylglycerol-3P-nanode + 0.1545 1-acylglycerol-3P-ol + 0.222 1-acylglycerol-3P-palm + 0.0219 1-acylglycerol-3P-palmn + 0.0004 1-acylglycerol-3P-pentade + 0.1498 1-acylglycerol-3P-stea + 0.0004 1-acylglycerol-3P-tetraco + 0.0004 1-acylglycerol-3P-trico + 0.0004 1-acylglycerol-3P-tridec in the cytosol. 1-acylglycerol-3-phosphate pool formation and breakdown, no gene assigned.
- 13-cis-retinal + H2O + NAD+ -> 13-cis-retinoate + 2 H+ + NADH in the cytosol. MAR06675_EXP_1 (EC 1.2.1.36), encoded by ALDH1A2.
- 13-cis-retinoate + 2 H+ + NADH -> 13-cis-retinal + H2O + NAD+ in the cytosol. (reversible) (EC 1.2.1.36), encoded by ALDH1A2.
- 13-cis-retinal + H2O + NAD+ -> 13-cis-retinoate + 2 H+ + NADH in the cytosol. MAR06675_EXP_2 (EC 1.2.1.36), encoded by ALDH1A1.
- 13-cis-retinoate + 2 H+ + NADH -> 13-cis-retinal + H2O + NAD+ in the cytosol. (reversible) (EC 1.2.1.36), encoded by ALDH1A1.
- 13-cis-retinal + H+ + NADPH + O2 -> 4-OH-13-cis-retinal + H2O + NADP+ in the cytosol. MAR06677 (EC 1.14.-.-), encoded by CYP26A1.
- 13-cis-retinal + H2O + NADP+ -> 13-cis-retinoate + 2 H+ + NADPH in the cytosol. MAR08699, no gene assigned.
- 13-cis-retinoate + UDP-glucuronate -> 13-cis-retinoyl-glucuronide + UDP in the cytosol. MAR06679_EXP_1 (EC 2.4.1.17), encoded by UGT2B10.
- 13-cis-retinoate + UDP-glucuronate -> 13-cis-retinoyl-glucuronide + UDP in the cytosol. MAR06679_EXP_10 (EC 2.4.1.17), encoded by UGT2B15.
- 13-cis-retinoate + UDP-glucuronate -> 13-cis-retinoyl-glucuronide + UDP in the cytosol. MAR06679_EXP_11 (EC 2.4.1.17), encoded by UGT2B17.
- 13-cis-retinoate + UDP-glucuronate -> 13-cis-retinoyl-glucuronide + UDP in the cytosol. MAR06679_EXP_12 (EC 2.4.1.17), encoded by UGT2B11.
- 13-cis-retinoate + UDP-glucuronate -> 13-cis-retinoyl-glucuronide + UDP in the cytosol. MAR06679_EXP_13 (EC 2.4.1.17), encoded by UGT1A9.
- 13-cis-retinoate + UDP-glucuronate -> 13-cis-retinoyl-glucuronide + UDP in the cytosol. MAR06679_EXP_14 (EC 2.4.1.17), encoded by UGT1A1.
- 13-cis-retinoate + UDP-glucuronate -> 13-cis-retinoyl-glucuronide + UDP in the cytosol. MAR06679_EXP_15 (EC 2.4.1.17), encoded by UGT1A8.
- 13-cis-retinoate + UDP-glucuronate -> 13-cis-retinoyl-glucuronide + UDP in the cytosol. MAR06679_EXP_16 (EC 2.4.1.17), encoded by UGT1A10.
- 13-cis-retinoate + UDP-glucuronate -> 13-cis-retinoyl-glucuronide + UDP in the cytosol. MAR06679_EXP_17 (EC 2.4.1.17), encoded by UGT1A7.
- 13-cis-retinoate + UDP-glucuronate -> 13-cis-retinoyl-glucuronide + UDP in the cytosol. MAR06679_EXP_18 (EC 2.4.1.17), encoded by UGT1A4.
- 13-cis-retinoate + UDP-glucuronate -> 13-cis-retinoyl-glucuronide + UDP in the cytosol. MAR06679_EXP_19 (EC 2.4.1.17), encoded by UGT1A3.
- 13-cis-retinoate + UDP-glucuronate -> 13-cis-retinoyl-glucuronide + UDP in the cytosol. MAR06679_EXP_2 (EC 2.4.1.17), encoded by UGT2A3.
- 13-cis-retinoate + UDP-glucuronate -> 13-cis-retinoyl-glucuronide + UDP in the cytosol. MAR06679_EXP_20 (EC 2.4.1.17), encoded by UGT1A5.
- 13-cis-retinoate + UDP-glucuronate -> 13-cis-retinoyl-glucuronide + UDP in the cytosol. MAR06679_EXP_3 (EC 2.4.1.17), encoded by UGT2B28.
- 13-cis-retinoate + UDP-glucuronate -> 13-cis-retinoyl-glucuronide + UDP in the cytosol. MAR06679_EXP_4 (EC 2.4.1.17), encoded by UGT3A1.
- 13-cis-retinoate + UDP-glucuronate -> 13-cis-retinoyl-glucuronide + UDP in the cytosol. MAR06679_EXP_5 (EC 2.4.1.17), encoded by UGT2B4.
- 13-cis-retinoate + UDP-glucuronate -> 13-cis-retinoyl-glucuronide + UDP in the cytosol. MAR06679_EXP_6 (EC 2.4.1.17), encoded by UGT1A6.
- 13-cis-retinoate + UDP-glucuronate -> 13-cis-retinoyl-glucuronide + UDP in the cytosol. MAR06679_EXP_7 (EC 2.4.1.17), encoded by UGT3A2.
- 13-cis-retinoate + UDP-glucuronate -> 13-cis-retinoyl-glucuronide + UDP in the cytosol. MAR06679_EXP_8 (EC 2.4.1.17), encoded by UGT2B7.
- 13-cis-retinoate + UDP-glucuronate -> 13-cis-retinoyl-glucuronide + UDP in the cytosol. MAR06679_EXP_9 (EC 2.4.1.17), encoded by UGT2A1.
- 13-cis-retinoate + H+ + NADPH + O2 -> 4-oxo-13-cis-retinoate + H2O + NADP+ in the cytosol. MAR06681 (EC 1.14.-.-), encoded by CYP26B1.
- 13-cis-retinoate + H+ + NADPH + O2 -> 5,8-epoxy-13-cis-retinoate + H2O + NADP+ in the cytosol. MAR06687 (EC 1.14.-.-), encoded by CYP26B1.
- 13-cis-retinoate + 2 H+ + NADPH -> 13-cis-retinal + H2O + NADP+ in the cytosol. (reversible), no gene assigned.
- 13-cis-retinal + H+ + NADH -> 13-cis-retinol + NAD+ in the cytosol. MAR08710 (EC 1.1.1.315), encoded by RDH5.
- 13-cis-retinol + NAD+ -> 13-cis-retinal + H+ + NADH in the cytosol. (reversible) (EC 1.1.1.315), encoded by RDH5.
- 2 13-cis-retinoate + O2 -> 2 13-cis-oxo-retinoate in the cytosol. MAR08706, no gene assigned.
- NADP+ + retinol -> H+ + NADPH + retinal in the cytosol. retinol: NADP+ oxidoreductase (EC 1.1.1.300), encoded by RDH10.
- NADP+ + retinol -> H+ + NADPH + retinal in the cytosol. retinol: NADP+ oxidoreductase (EC 1.1.1.300), encoded by RDH12.
- NADP+ + retinol -> H+ + NADPH + retinal in the cytosol. retinol: NADP+ oxidoreductase (EC 1.1.1.300), encoded by DHRS3.
- NAD+ + retinol -> H+ + NADH + retinal in the cytosol. retinol:NAD+ oxidoreductase (EC 1.1.1.1, 1.1.1.105), encoded by HSD17B6.
- NAD+ + retinol -> H+ + NADH + retinal in the cytosol. retinol:NAD+ oxidoreductase (EC 1.1.1.1, 1.1.1.105), encoded by ADH4.
- NAD+ + retinol -> H+ + NADH + retinal in the cytosol. retinol:NAD+ oxidoreductase (EC 1.1.1.1, 1.1.1.105), encoded by ADH1C.
- NAD+ + retinol -> H+ + NADH + retinal in the cytosol. retinol:NAD+ oxidoreductase (EC 1.1.1.1, 1.1.1.105), encoded by RDH5.
- NAD+ + retinol -> H+ + NADH + retinal in the cytosol. retinol:NAD+ oxidoreductase (EC 1.1.1.1, 1.1.1.105), encoded by ADHFE1.
- NAD+ + retinol -> H+ + NADH + retinal in the cytosol. retinol:NAD+ oxidoreductase (EC 1.1.1.1, 1.1.1.105), encoded by SDR16C5.
- NAD+ + retinol -> H+ + NADH + retinal in the cytosol. retinol:NAD+ oxidoreductase (EC 1.1.1.1, 1.1.1.105), encoded by ADH6.
- NAD+ + retinol -> H+ + NADH + retinal in the cytosol. retinol:NAD+ oxidoreductase (EC 1.1.1.1, 1.1.1.105), encoded by ADH1A.
- NAD+ + retinol -> H+ + NADH + retinal in the cytosol. retinol:NAD+ oxidoreductase (EC 1.1.1.1, 1.1.1.105), encoded by ADH7.
- NAD+ + retinol -> H+ + NADH + retinal in the cytosol. retinol:NAD+ oxidoreductase (EC 1.1.1.1, 1.1.1.105), encoded by ADH1B.
- NAD+ + retinol -> H+ + NADH + retinal in the cytosol. retinol:NAD+ oxidoreductase (EC 1.1.1.1, 1.1.1.105), encoded by ADH5.
- NADPH + O2 + retinol -> 4-oxoretinol + H+ + H2O + NADP+ in the cytosol. MAR06634 (EC 1.14.-.-), encoded by CYP26A1.
- H+ + NADPH + O2 + retinol -> 4-hydroxyvitamin A1 + H2O + NADP+ in the cytosol. MAR06641 (EC 1.14.-.-), encoded by CYP26B1.
- retinol -> 9-cis-retinol in the cytosol. MAR06643_EXP_1, encoded by RBP2.
- retinol -> 9-cis-retinol in the cytosol. MAR06643_EXP_2, encoded by RBP1.
- retinol -> 13-cis-retinol in the cytosol. MAR06645_EXP_1, encoded by RBP2.
- retinol -> 13-cis-retinol in the cytosol. MAR06645_EXP_2, encoded by RBP1.
- retinol -> 11-cis-retinol in the cytosol. all-trans-Retinol 11-cis-trans-isomerase (reversible), no gene assigned.
- NAD+ + retinol -> H+ + NADH + retinal in the cytosol. MAR20002 (EC 1.1.1.105), encoded by ADH1B.
- NAD+ + retinol -> H+ + NADH + retinal in the cytosol. MAR20002 (EC 1.1.1.105), encoded by ADH4.
- H2O + retinyl-ester -> H+ + retinol + fatty acid pool in the cytosol. MAR06636_EXP_11 (EC 3.1.1.1, 3.1.1.3), encoded by CEL.
- H2O + retinyl-ester -> H+ + retinol + fatty acid pool in the cytosol. MAR06636_EXP_12 (EC 3.1.1.1, 3.1.1.3), encoded by CES3.
- H2O + retinyl-ester -> H+ + retinol + fatty acid pool in the cytosol. MAR06636_EXP_13 (EC 3.1.1.1, 3.1.1.3), encoded by CES2.
- H2O + retinyl-ester -> H+ + retinol + fatty acid pool in the cytosol. MAR06636_EXP_14 (EC 3.1.1.1, 3.1.1.3), encoded by PNLIP.
- H2O + retinyl-ester -> H+ + retinol + fatty acid pool in the cytosol. MAR06636_EXP_15 (EC 3.1.1.1, 3.1.1.3), encoded by PNPLA2.
- H2O + retinyl-ester -> H+ + retinol + fatty acid pool in the cytosol. MAR06636_EXP_16 (EC 3.1.1.1, 3.1.1.3), encoded by LIPF.
- H2O + retinyl-ester -> H+ + retinol + fatty acid pool in the cytosol. MAR06636_EXP_17 (EC 3.1.1.1, 3.1.1.3), encoded by PNLIPRP1.
- H2O + retinyl-ester -> H+ + retinol + fatty acid pool in the cytosol. MAR06636_EXP_18 (EC 3.1.1.1, 3.1.1.3), encoded by CES1.
- H2O + retinyl-ester -> H+ + retinol + fatty acid pool in the cytosol. MAR06636_EXP_19 (EC 3.1.1.1, 3.1.1.3), encoded by PNLIPRP3.
- H2O + retinyl-ester -> H+ + retinol + fatty acid pool in the cytosol. MAR06636_EXP_2 (EC 3.1.1.1, 3.1.1.3), encoded by LIPE.
- H2O + retinyl-ester -> H+ + retinol + fatty acid pool in the cytosol. MAR06636_EXP_20 (EC 3.1.1.1, 3.1.1.3), encoded by PNLIPRP2.
- H2O + retinyl-ester -> H+ + retinol + fatty acid pool in the cytosol. MAR06636_EXP_3 (EC 3.1.1.1, 3.1.1.3), encoded by PNPLA3.
- H2O + retinyl-ester -> H+ + retinol + fatty acid pool in the cytosol. MAR06636_EXP_4 (EC 3.1.1.1, 3.1.1.3), encoded by LIPG.
- H2O + retinyl-ester -> H+ + retinol + fatty acid pool in the cytosol. MAR06636_EXP_5 (EC 3.1.1.1, 3.1.1.3), encoded by AADAC.
- H2O + retinyl-ester -> H+ + retinol + fatty acid pool in the cytosol. MAR06636_EXP_6 (EC 3.1.1.1, 3.1.1.3), encoded by DAGLA.
- H2O + retinyl-ester -> H+ + retinol + fatty acid pool in the cytosol. MAR06636_EXP_7 (EC 3.1.1.1, 3.1.1.3), encoded by RBP4.
- H2O + retinyl-ester -> H+ + retinol + fatty acid pool in the cytosol. MAR06636_EXP_8 (EC 3.1.1.1, 3.1.1.3), encoded by CES5A.
- H2O + retinyl-ester -> H+ + retinol + fatty acid pool in the cytosol. MAR06636_EXP_9 (EC 3.1.1.1, 3.1.1.3), encoded by DAGLB.
- H2O + retinyl-ester -> 11-cis-retinol + H+ + fatty acid pool in the cytosol. all-trans-retinyl ester acylhydrolase, 11-cis-retinol forming (EC 3.1.1.64), encoded by RPE65.
- 9-cis-retinoate + NADPH + O2 -> 4-oxo-9-cis-retinoate + H+ + H2O + NADP+ in the cytosol. MAR06664 (EC 1.14.-.-), encoded by CYP26B1.
- 4-oxo-9-cis-retinoate + UDP-glucuronate -> 4-oxo-9-cis-retinoyl-beta-glucuronide + UDP in the cytosol. MAR06668_EXP_1 (EC 2.4.1.17), encoded by UGT2B10.
- 4-oxo-9-cis-retinoyl-beta-glucuronide + UDP -> 4-oxo-9-cis-retinoate + UDP-glucuronate in the cytosol. (reversible) (EC 2.4.1.17), encoded by UGT2B10.
- 4-oxo-9-cis-retinoate + UDP-glucuronate -> 4-oxo-9-cis-retinoyl-beta-glucuronide + UDP in the cytosol. MAR06668_EXP_10 (EC 2.4.1.17), encoded by UGT2B15.
- 4-oxo-9-cis-retinoyl-beta-glucuronide + UDP -> 4-oxo-9-cis-retinoate + UDP-glucuronate in the cytosol. (reversible) (EC 2.4.1.17), encoded by UGT2B15.
- 4-oxo-9-cis-retinoate + UDP-glucuronate -> 4-oxo-9-cis-retinoyl-beta-glucuronide + UDP in the cytosol. MAR06668_EXP_11 (EC 2.4.1.17), encoded by UGT2B17.
- 4-oxo-9-cis-retinoyl-beta-glucuronide + UDP -> 4-oxo-9-cis-retinoate + UDP-glucuronate in the cytosol. (reversible) (EC 2.4.1.17), encoded by UGT2B17.
- 4-oxo-9-cis-retinoate + UDP-glucuronate -> 4-oxo-9-cis-retinoyl-beta-glucuronide + UDP in the cytosol. MAR06668_EXP_12 (EC 2.4.1.17), encoded by UGT2B11.
- 4-oxo-9-cis-retinoyl-beta-glucuronide + UDP -> 4-oxo-9-cis-retinoate + UDP-glucuronate in the cytosol. (reversible) (EC 2.4.1.17), encoded by UGT2B11.
- 4-oxo-9-cis-retinoate + UDP-glucuronate -> 4-oxo-9-cis-retinoyl-beta-glucuronide + UDP in the cytosol. MAR06668_EXP_13 (EC 2.4.1.17), encoded by UGT1A9.
- 4-oxo-9-cis-retinoyl-beta-glucuronide + UDP -> 4-oxo-9-cis-retinoate + UDP-glucuronate in the cytosol. (reversible) (EC 2.4.1.17), encoded by UGT1A9.
- 4-oxo-9-cis-retinoate + UDP-glucuronate -> 4-oxo-9-cis-retinoyl-beta-glucuronide + UDP in the cytosol. MAR06668_EXP_14 (EC 2.4.1.17), encoded by UGT1A1.
- 4-oxo-9-cis-retinoyl-beta-glucuronide + UDP -> 4-oxo-9-cis-retinoate + UDP-glucuronate in the cytosol. (reversible) (EC 2.4.1.17), encoded by UGT1A1.
- 4-oxo-9-cis-retinoate + UDP-glucuronate -> 4-oxo-9-cis-retinoyl-beta-glucuronide + UDP in the cytosol. MAR06668_EXP_15 (EC 2.4.1.17), encoded by UGT1A8.
- 4-oxo-9-cis-retinoyl-beta-glucuronide + UDP -> 4-oxo-9-cis-retinoate + UDP-glucuronate in the cytosol. (reversible) (EC 2.4.1.17), encoded by UGT1A8.
- 4-oxo-9-cis-retinoate + UDP-glucuronate -> 4-oxo-9-cis-retinoyl-beta-glucuronide + UDP in the cytosol. MAR06668_EXP_16 (EC 2.4.1.17), encoded by UGT1A10.
- 4-oxo-9-cis-retinoyl-beta-glucuronide + UDP -> 4-oxo-9-cis-retinoate + UDP-glucuronate in the cytosol. (reversible) (EC 2.4.1.17), encoded by UGT1A10.
- 4-oxo-9-cis-retinoate + UDP-glucuronate -> 4-oxo-9-cis-retinoyl-beta-glucuronide + UDP in the cytosol. MAR06668_EXP_17 (EC 2.4.1.17), encoded by UGT1A7.
- 4-oxo-9-cis-retinoyl-beta-glucuronide + UDP -> 4-oxo-9-cis-retinoate + UDP-glucuronate in the cytosol. (reversible) (EC 2.4.1.17), encoded by UGT1A7.
- 4-oxo-9-cis-retinoate + UDP-glucuronate -> 4-oxo-9-cis-retinoyl-beta-glucuronide + UDP in the cytosol. MAR06668_EXP_18 (EC 2.4.1.17), encoded by UGT1A4.
- 4-oxo-9-cis-retinoyl-beta-glucuronide + UDP -> 4-oxo-9-cis-retinoate + UDP-glucuronate in the cytosol. (reversible) (EC 2.4.1.17), encoded by UGT1A4.
- 4-oxo-9-cis-retinoate + UDP-glucuronate -> 4-oxo-9-cis-retinoyl-beta-glucuronide + UDP in the cytosol. MAR06668_EXP_19 (EC 2.4.1.17), encoded by UGT1A3.
- 4-oxo-9-cis-retinoyl-beta-glucuronide + UDP -> 4-oxo-9-cis-retinoate + UDP-glucuronate in the cytosol. (reversible) (EC 2.4.1.17), encoded by UGT1A3.
- 4-oxo-9-cis-retinoate + UDP-glucuronate -> 4-oxo-9-cis-retinoyl-beta-glucuronide + UDP in the cytosol. MAR06668_EXP_2 (EC 2.4.1.17), encoded by UGT2A3.
- 4-oxo-9-cis-retinoyl-beta-glucuronide + UDP -> 4-oxo-9-cis-retinoate + UDP-glucuronate in the cytosol. (reversible) (EC 2.4.1.17), encoded by UGT2A3.
- 4-oxo-9-cis-retinoate + UDP-glucuronate -> 4-oxo-9-cis-retinoyl-beta-glucuronide + UDP in the cytosol. MAR06668_EXP_20 (EC 2.4.1.17), encoded by UGT1A5.
- 4-oxo-9-cis-retinoyl-beta-glucuronide + UDP -> 4-oxo-9-cis-retinoate + UDP-glucuronate in the cytosol. (reversible) (EC 2.4.1.17), encoded by UGT1A5.
- 4-oxo-9-cis-retinoate + UDP-glucuronate -> 4-oxo-9-cis-retinoyl-beta-glucuronide + UDP in the cytosol. MAR06668_EXP_3 (EC 2.4.1.17), encoded by UGT2B28.
- 4-oxo-9-cis-retinoyl-beta-glucuronide + UDP -> 4-oxo-9-cis-retinoate + UDP-glucuronate in the cytosol. (reversible) (EC 2.4.1.17), encoded by UGT2B28.
- 4-oxo-9-cis-retinoate + UDP-glucuronate -> 4-oxo-9-cis-retinoyl-beta-glucuronide + UDP in the cytosol. MAR06668_EXP_4 (EC 2.4.1.17), encoded by UGT3A1.
- 4-oxo-9-cis-retinoyl-beta-glucuronide + UDP -> 4-oxo-9-cis-retinoate + UDP-glucuronate in the cytosol. (reversible) (EC 2.4.1.17), encoded by UGT3A1.
- 4-oxo-9-cis-retinoate + UDP-glucuronate -> 4-oxo-9-cis-retinoyl-beta-glucuronide + UDP in the cytosol. MAR06668_EXP_5 (EC 2.4.1.17), encoded by UGT2B4.
- 4-oxo-9-cis-retinoyl-beta-glucuronide + UDP -> 4-oxo-9-cis-retinoate + UDP-glucuronate in the cytosol. (reversible) (EC 2.4.1.17), encoded by UGT2B4.
- 4-oxo-9-cis-retinoate + UDP-glucuronate -> 4-oxo-9-cis-retinoyl-beta-glucuronide + UDP in the cytosol. MAR06668_EXP_6 (EC 2.4.1.17), encoded by UGT1A6.
- 4-oxo-9-cis-retinoyl-beta-glucuronide + UDP -> 4-oxo-9-cis-retinoate + UDP-glucuronate in the cytosol. (reversible) (EC 2.4.1.17), encoded by UGT1A6.
- 4-oxo-9-cis-retinoate + UDP-glucuronate -> 4-oxo-9-cis-retinoyl-beta-glucuronide + UDP in the cytosol. MAR06668_EXP_7 (EC 2.4.1.17), encoded by UGT3A2.
- 4-oxo-9-cis-retinoyl-beta-glucuronide + UDP -> 4-oxo-9-cis-retinoate + UDP-glucuronate in the cytosol. (reversible) (EC 2.4.1.17), encoded by UGT3A2.
- 4-oxo-9-cis-retinoate + UDP-glucuronate -> 4-oxo-9-cis-retinoyl-beta-glucuronide + UDP in the cytosol. MAR06668_EXP_8 (EC 2.4.1.17), encoded by UGT2B7.
- 4-oxo-9-cis-retinoyl-beta-glucuronide + UDP -> 4-oxo-9-cis-retinoate + UDP-glucuronate in the cytosol. (reversible) (EC 2.4.1.17), encoded by UGT2B7.
- 4-oxo-9-cis-retinoate + UDP-glucuronate -> 4-oxo-9-cis-retinoyl-beta-glucuronide + UDP in the cytosol. MAR06668_EXP_9 (EC 2.4.1.17), encoded by UGT2A1.
- 4-oxo-9-cis-retinoyl-beta-glucuronide + UDP -> 4-oxo-9-cis-retinoate + UDP-glucuronate in the cytosol. (reversible) (EC 2.4.1.17), encoded by UGT2A1.
- 3-carboxy-alpha-chromanol + UDP-glucuronate -> alpha-CEHC-glucuronide + UDP in the cytosol. MAR06495_EXP_1 (EC 2.4.1.17), encoded by UGT2B10.
- alpha-CEHC-glucuronide + H2O -> 3-carboxy-alpha-chromanol + glucuronate + H+ in the cytosol. MAR06496_EXP_1 (EC 3.2.1.31), encoded by KL.
- 3-carboxy-alpha-chromanol + UDP-glucuronate -> alpha-CEHC-glucuronide + UDP in the cytosol. MAR06495_EXP_10 (EC 2.4.1.17), encoded by UGT2B15.
- alpha-CEHC-glucuronide + H2O -> 3-carboxy-alpha-chromanol + glucuronate + H+ in the cytosol. MAR06496_EXP_2 (EC 3.2.1.31), encoded by GUSB.
- 3-carboxy-alpha-chromanol + UDP-glucuronate -> alpha-CEHC-glucuronide + UDP in the cytosol. MAR06495_EXP_11 (EC 2.4.1.17), encoded by UGT2B17.
- 3-carboxy-alpha-chromanol + UDP-glucuronate -> alpha-CEHC-glucuronide + UDP in the cytosol. MAR06495_EXP_12 (EC 2.4.1.17), encoded by UGT2B11.
- 3-carboxy-alpha-chromanol + UDP-glucuronate -> alpha-CEHC-glucuronide + UDP in the cytosol. MAR06495_EXP_13 (EC 2.4.1.17), encoded by UGT1A9.
- 3-carboxy-alpha-chromanol + UDP-glucuronate -> alpha-CEHC-glucuronide + UDP in the cytosol. MAR06495_EXP_14 (EC 2.4.1.17), encoded by UGT1A1.
- 3-carboxy-alpha-chromanol + UDP-glucuronate -> alpha-CEHC-glucuronide + UDP in the cytosol. MAR06495_EXP_15 (EC 2.4.1.17), encoded by UGT1A8.
- 3-carboxy-alpha-chromanol + UDP-glucuronate -> alpha-CEHC-glucuronide + UDP in the cytosol. MAR06495_EXP_16 (EC 2.4.1.17), encoded by UGT1A10.
- 3-carboxy-alpha-chromanol + UDP-glucuronate -> alpha-CEHC-glucuronide + UDP in the cytosol. MAR06495_EXP_17 (EC 2.4.1.17), encoded by UGT1A7.
- 3-carboxy-alpha-chromanol + UDP-glucuronate -> alpha-CEHC-glucuronide + UDP in the cytosol. MAR06495_EXP_18 (EC 2.4.1.17), encoded by UGT1A4.
- 3-carboxy-alpha-chromanol + UDP-glucuronate -> alpha-CEHC-glucuronide + UDP in the cytosol. MAR06495_EXP_19 (EC 2.4.1.17), encoded by UGT1A3.
- 3-carboxy-alpha-chromanol + UDP-glucuronate -> alpha-CEHC-glucuronide + UDP in the cytosol. MAR06495_EXP_2 (EC 2.4.1.17), encoded by UGT2A3.
- 3-carboxy-alpha-chromanol + UDP-glucuronate -> alpha-CEHC-glucuronide + UDP in the cytosol. MAR06495_EXP_20 (EC 2.4.1.17), encoded by UGT1A5.
- 3-carboxy-alpha-chromanol + UDP-glucuronate -> alpha-CEHC-glucuronide + UDP in the cytosol. MAR06495_EXP_3 (EC 2.4.1.17), encoded by UGT2B28.
- 3-carboxy-alpha-chromanol + UDP-glucuronate -> alpha-CEHC-glucuronide + UDP in the cytosol. MAR06495_EXP_4 (EC 2.4.1.17), encoded by UGT3A1.
- 3-carboxy-alpha-chromanol + UDP-glucuronate -> alpha-CEHC-glucuronide + UDP in the cytosol. MAR06495_EXP_5 (EC 2.4.1.17), encoded by UGT2B4.
- 3-carboxy-alpha-chromanol + UDP-glucuronate -> alpha-CEHC-glucuronide + UDP in the cytosol. MAR06495_EXP_6 (EC 2.4.1.17), encoded by UGT1A6.
- 3-carboxy-alpha-chromanol + UDP-glucuronate -> alpha-CEHC-glucuronide + UDP in the cytosol. MAR06495_EXP_7 (EC 2.4.1.17), encoded by UGT3A2.
- 3-carboxy-alpha-chromanol + UDP-glucuronate -> alpha-CEHC-glucuronide + UDP in the cytosol. MAR06495_EXP_8 (EC 2.4.1.17), encoded by UGT2B7.
- 3-carboxy-alpha-chromanol + UDP-glucuronate -> alpha-CEHC-glucuronide + UDP in the cytosol. MAR06495_EXP_9 (EC 2.4.1.17), encoded by UGT2A1.
- trichloroethanol + UDP-glucuronate -> H+ + trichloroethanol glucuronide + UDP in the cytosol. UDP-glucuronate beta-D-glucuronosyltransferase (EC 2.4.1.17), encoded by UGT2B10.
- (1aalpha,2beta,3alpha,11calpha)-1a,2,3,11c-tetrahydro-6,11-dimethylbenzo[6,7]phenanthro[3,4-b]oxirene-2,3-diol [cytosol] + (1R)-hydroxy-(2R)-glutathionyl-1,2-dihydronaphthalene [cytosol] + (1S)-hydroxy-(2S)-glutathionyl-1,2-dihydronaphthalene [cytosol] + 1,2-dihydroxy-3,4-epoxy-1,2,3,4-tetrahydronaphthalene [cytosol] + 1,2-naphthoquinone [cytosol] + 1,4-naphthoquinone [cytosol] + 1-naphthylamine [cytosol] + 1-nitro-5,6-dihydroxy-dihydronaphthalene [cytosol] + 1-nitro-5-glutathionyl-6-hydroxy-5,6-dihydronaphthalene [cytosol] + 1-nitro-5-hydroxy-6-glutathionyl-5,6-dihydronaphthalene [cytosol] + 1-nitro-7-glutathionyl-8-hydroxy-7,8-dihydronaphthalene [cytosol] + 1-nitro-7-hydroxy-8-glutathionyl-7,8-dihydronaphthalene [cytosol] + 2,2-dichloro-1,1-ethanediol [cytosol] + 2,3-dihydro-2-S-glutathionyl-3-hydroxy bromobenzene [cytosol] + 2-bromophenol [cytosol] + 3,4-dihydro-3-hydroxy-4-S-glutathionyl bromobenzene [cytosol] + 3-succinoylpyridine [cytosol] + 4-(methylnitrosamino)-1-(1-oxido-3-pyridinyl)-1-butanone [cytosol] + 4-(methylnitrosamino)-1-(3-pyridyl)-1-butanol glucuronide [cytosol] + 4-(methylnitrosamino)-1-(3-pyridyl-N-oxide)-1-butanol [cytosol] + 4,5-dihydro-4-hydroxy-5-S-glutathionyl-benzo[a]pyrene [cytosol] + 4-bromo-3,5-cyclohexadiene-1,2-dione [cytosol] + 6-[2,3-dihydroxy-1-(hydroxymethyl)propyl]-1,2-dihydro-7-hydroxy-9-methoxy-cyclopenta[c][1]benzopyran-3,4-dione [cytosol] + 7,8-dihydro-7-hydroxy-8-S-glutathionyl-benzo[a]pyrene [cytosol] + 7-hydroxymethyl-12-methylbenz[a]anthracene sulfate [cytosol] + 9-hydroxybenzo[a]pyrene-4,5-oxide [cytosol] + aflatoxin B1-endo-8,9-epoxide [cytosol] + aflatoxin B1-exo-8,9-epoxide-GSH [cytosol] + aflatoxin M1-8,9-epoxide [cytosol] + aflatoxin Q1 [cytosol] + benzo[a]pyrene-7,8-dihydrodiol-9,10-oxide [cytosol] + dichloroacetate [cytosol] + gamma-hydroxy-3-pyridinebutanoate [cytosol] + 2 hydrobromic acid [cytosol] + hydrochloride [cytosol] + nitrogen [cytosol] + NNAL-N-glucuronide [cytosol] + N-nitrosomethanamine [cytosol] + S-(1,2-dichlorovinyl)glutathione [cytosol] + S-(2,2-dichloro-1-hydroxy)ethyl glutathione [cytosol] + S-(2-hydroxyethyl)glutathione [cytosol] + trans-5,6-dihydro-5,6-dihydroxy-7,12-dimethylbenz[a]anthracene [cytosol] + trichloroethanol glucuronide [cytosol] -> xenobiotics [extracellular]. MAR00035, no gene assigned.
- trichloroethanol + UDP-glucuronate -> H+ + trichloroethanol glucuronide + UDP in the cytosol. UDP-glucuronate beta-D-glucuronosyltransferase (EC 2.4.1.17), encoded by UGT2B15.
- trichloroethanol + UDP-glucuronate -> H+ + trichloroethanol glucuronide + UDP in the cytosol. UDP-glucuronate beta-D-glucuronosyltransferase (EC 2.4.1.17), encoded by UGT2B17.
- trichloroethanol + UDP-glucuronate -> H+ + trichloroethanol glucuronide + UDP in the cytosol. UDP-glucuronate beta-D-glucuronosyltransferase (EC 2.4.1.17), encoded by UGT2B11.
- trichloroethanol + UDP-glucuronate -> H+ + trichloroethanol glucuronide + UDP in the cytosol. UDP-glucuronate beta-D-glucuronosyltransferase (EC 2.4.1.17), encoded by UGT1A9.
- trichloroethanol + UDP-glucuronate -> H+ + trichloroethanol glucuronide + UDP in the cytosol. UDP-glucuronate beta-D-glucuronosyltransferase (EC 2.4.1.17), encoded by UGT1A1.
- trichloroethanol + UDP-glucuronate -> H+ + trichloroethanol glucuronide + UDP in the cytosol. UDP-glucuronate beta-D-glucuronosyltransferase (EC 2.4.1.17), encoded by UGT1A8.
- trichloroethanol + UDP-glucuronate -> H+ + trichloroethanol glucuronide + UDP in the cytosol. UDP-glucuronate beta-D-glucuronosyltransferase (EC 2.4.1.17), encoded by UGT1A10.
- trichloroethanol + UDP-glucuronate -> H+ + trichloroethanol glucuronide + UDP in the cytosol. UDP-glucuronate beta-D-glucuronosyltransferase (EC 2.4.1.17), encoded by UGT1A7.
- trichloroethanol + UDP-glucuronate -> H+ + trichloroethanol glucuronide + UDP in the cytosol. UDP-glucuronate beta-D-glucuronosyltransferase (EC 2.4.1.17), encoded by UGT1A4.
- trichloroethanol + UDP-glucuronate -> H+ + trichloroethanol glucuronide + UDP in the cytosol. UDP-glucuronate beta-D-glucuronosyltransferase (EC 2.4.1.17), encoded by UGT1A3.
- trichloroethanol + UDP-glucuronate -> H+ + trichloroethanol glucuronide + UDP in the cytosol. UDP-glucuronate beta-D-glucuronosyltransferase (EC 2.4.1.17), encoded by UGT2A3.
- trichloroethanol + UDP-glucuronate -> H+ + trichloroethanol glucuronide + UDP in the cytosol. UDP-glucuronate beta-D-glucuronosyltransferase (EC 2.4.1.17), encoded by UGT1A5.
- trichloroethanol + UDP-glucuronate -> H+ + trichloroethanol glucuronide + UDP in the cytosol. UDP-glucuronate beta-D-glucuronosyltransferase (EC 2.4.1.17), encoded by UGT2B28.
- trichloroethanol + UDP-glucuronate -> H+ + trichloroethanol glucuronide + UDP in the cytosol. UDP-glucuronate beta-D-glucuronosyltransferase (EC 2.4.1.17), encoded by UGT3A1.
- trichloroethanol + UDP-glucuronate -> H+ + trichloroethanol glucuronide + UDP in the cytosol. UDP-glucuronate beta-D-glucuronosyltransferase (EC 2.4.1.17), encoded by UGT2B4.
- trichloroethanol + UDP-glucuronate -> H+ + trichloroethanol glucuronide + UDP in the cytosol. UDP-glucuronate beta-D-glucuronosyltransferase (EC 2.4.1.17), encoded by UGT1A6.
- trichloroethanol + UDP-glucuronate -> H+ + trichloroethanol glucuronide + UDP in the cytosol. UDP-glucuronate beta-D-glucuronosyltransferase (EC 2.4.1.17), encoded by UGT3A2.
- trichloroethanol + UDP-glucuronate -> H+ + trichloroethanol glucuronide + UDP in the cytosol. UDP-glucuronate beta-D-glucuronosyltransferase (EC 2.4.1.17), encoded by UGT2B7.
- trichloroethanol + UDP-glucuronate -> H+ + trichloroethanol glucuronide + UDP in the cytosol. UDP-glucuronate beta-D-glucuronosyltransferase (EC 2.4.1.17), encoded by UGT2A1.
- 4-(methylnitrosamino)-1-(3-pyridyl)-1-butanol + UDP-glucuronate -> 4-(methylnitrosamino)-1-(3-pyridyl)-1-butanol glucuronide + UDP in the cytosol. MAR07065_EXP_1 (EC 2.4.1.17), encoded by UGT2B10.
- 4-(methylnitrosamino)-1-(3-pyridyl)-1-butanol + UDP-glucuronate -> 4-(methylnitrosamino)-1-(3-pyridyl)-1-butanol glucuronide + UDP in the cytosol. MAR07065_EXP_10 (EC 2.4.1.17), encoded by UGT2B15.
- 4-(methylnitrosamino)-1-(3-pyridyl)-1-butanol + UDP-glucuronate -> 4-(methylnitrosamino)-1-(3-pyridyl)-1-butanol glucuronide + UDP in the cytosol. MAR07065_EXP_11 (EC 2.4.1.17), encoded by UGT2B17.
- 4-(methylnitrosamino)-1-(3-pyridyl)-1-butanol + UDP-glucuronate -> 4-(methylnitrosamino)-1-(3-pyridyl)-1-butanol glucuronide + UDP in the cytosol. MAR07065_EXP_12 (EC 2.4.1.17), encoded by UGT2B11.
- 4-(methylnitrosamino)-1-(3-pyridyl)-1-butanol + UDP-glucuronate -> 4-(methylnitrosamino)-1-(3-pyridyl)-1-butanol glucuronide + UDP in the cytosol. MAR07065_EXP_13 (EC 2.4.1.17), encoded by UGT1A9.
- 4-(methylnitrosamino)-1-(3-pyridyl)-1-butanol + UDP-glucuronate -> 4-(methylnitrosamino)-1-(3-pyridyl)-1-butanol glucuronide + UDP in the cytosol. MAR07065_EXP_14 (EC 2.4.1.17), encoded by UGT1A1.
- 4-(methylnitrosamino)-1-(3-pyridyl)-1-butanol + UDP-glucuronate -> 4-(methylnitrosamino)-1-(3-pyridyl)-1-butanol glucuronide + UDP in the cytosol. MAR07065_EXP_15 (EC 2.4.1.17), encoded by UGT1A8.
- 4-(methylnitrosamino)-1-(3-pyridyl)-1-butanol + UDP-glucuronate -> 4-(methylnitrosamino)-1-(3-pyridyl)-1-butanol glucuronide + UDP in the cytosol. MAR07065_EXP_16 (EC 2.4.1.17), encoded by UGT1A10.
- 4-(methylnitrosamino)-1-(3-pyridyl)-1-butanol + UDP-glucuronate -> 4-(methylnitrosamino)-1-(3-pyridyl)-1-butanol glucuronide + UDP in the cytosol. MAR07065_EXP_17 (EC 2.4.1.17), encoded by UGT1A7.
- 4-(methylnitrosamino)-1-(3-pyridyl)-1-butanol + UDP-glucuronate -> 4-(methylnitrosamino)-1-(3-pyridyl)-1-butanol glucuronide + UDP in the cytosol. MAR07065_EXP_18 (EC 2.4.1.17), encoded by UGT1A4.
- cholesterol + H+ + NADPH + O2 -> 24-hydroxycholesterol + H2O + NADP+ in the cytosol. cholesterol,NADPH-hemoprotein reductase:oxygen oxidoreductase (24-hydroxylating) (EC 1.14.13.98), encoded by CYP46A1.
- 24-hydroxycholesterol + H+ + NADPH + O2 -> cholest-5-ene-3beta,7alpha,24(S)-triol + H2O + NADP+ in the cytosol. MAR01737 (EC 1.14.13.99), encoded by CYP39A1.
- cholest-5-ene-3beta,7alpha,24(S)-triol + NAD+ -> 4-cholesten-7alpha,24(S)-diol-3-one + H+ + NADH in the cytosol. MAR01738 (EC 1.1.1.181), encoded by HSD3B7.
- 4-cholesten-7alpha,24(S)-diol-3-one + H+ + NADPH + O2 -> 4-cholesten-7alpha,12alpha,24(S)-triol-3-one + H2O + NADP+ in the cytosol. MAR01739 (EC 1.14.13.95), encoded by CYP8B1.
- 4-cholesten-7alpha,12alpha,24(S)-triol-3-one + H+ + NADPH -> 5beta-cholestan-7alpha,12alpha,24(S)-triol-3-one + NADP+ in the cytosol. MAR01740 (EC 1.3.1.3), encoded by AKR1D1.
- 5beta-cholestan-7alpha,12alpha,24(S)-triol-3-one + H+ + NADPH -> 5beta-cholestan-3alpha,7alpha,12alpha,24(S)-tetrol + NADP+ in the cytosol. MAR01742 (EC 1.1.1.50), encoded by AKR1C4.
- 4-cholesten-7alpha,24(S)-diol-3-one + H+ + NADPH -> 5beta-cholestan-7alpha,24(S)-diol-3-one + NADP+ in the cytosol. MAR01741 (EC 1.3.1.3), encoded by AKR1D1.
- 5beta-cholestan-7alpha,24(S)-diol-3-one + H+ + NADPH -> 5beta-cholestan-3alpha,7alpha,24(S)-triol + NADP+ in the cytosol. MAR01743 (EC 1.1.1.50), encoded by AKR1C4.
- cholesterol + H+ + NADPH + O2 -> 26-hydroxycholesterol + H2O + NADP+ in the cytosol. cholesterol 26-hydroxylase (EC 1.14.99.38), encoded by CH25H.
- 26-hydroxycholesterol + H+ + NADPH + O2 -> cholest-5-ene-3beta,7alpha,27-triol + H2O + NADP+ in the cytosol. cholest-5-ene-3beta,26-diol,[NADPH---hemoprotein reductase]:oxygen oxidoreductase (7alpha-hydroxylating) (EC 1.14.13.-), encoded by CYP2E1.